A KEGG organism pathway
Organism: Mesorhizobium sp. M9A.F.Ca.ET.002.03.1.2 (Prokaryotes > Bacteria > Alphaproteobacteria > Mesorhizobium)
Genes are placed on KEGG's reference pathway by orthology. The organism may not use every step.

## Reaction sequence 1
1. Sedoheptulose 7-phosphate <=> D-glycero-beta-D-manno-Heptose 7-phosphate (R05645, EC 5.3.1.28). Catalysed by D-sedoheptulose 7-phosphate isomerase: EJ066_00530.
2. D-glycero-beta-D-manno-Heptose 7-phosphate => D-glycero-beta-D-manno-Heptose 1,7-bisphosphate. ATP + D-glycero-beta-D-manno-Heptose 7-phosphate <=> ADP + D-glycero-beta-D-manno-Heptose 1,7-bisphosphate (R05646, EC 2.7.1.167). Catalysed by D-beta-D-heptose 7-phosphate kinase / D-beta-D-heptose 1-phosphate adenosyltransferase: rfaE1 (EJ066_00535).
3. D-glycero-beta-D-manno-Heptose 1,7-bisphosphate => D-glycero-beta-D-manno-Heptose 1-phosphate. D-glycero-beta-D-manno-Heptose 1,7-bisphosphate + H2O <=> D-glycero-beta-D-manno-Heptose 1-phosphate + Orthophosphate (R05647, EC 3.1.3.82). Catalysed by D-glycero-D-manno-heptose 1,7-bisphosphate phosphatase: EJ066_00525.
4. D-glycero-beta-D-manno-Heptose 1-phosphate => ADP-D-glycero-beta-D-manno-heptose. ATP + D-glycero-beta-D-manno-Heptose 1-phosphate <=> Diphosphate + ADP-D-glycero-beta-D-manno-heptose (R05644, EC 2.7.7.70). Catalysed by D-beta-D-heptose 7-phosphate kinase / D-beta-D-heptose 1-phosphate adenosyltransferase: rfaE1.
5. ADP-D-glycero-beta-D-manno-heptose <=> ADP-L-glycero-beta-D-manno-heptose (R05176, EC 5.1.3.20). Catalysed by ADP-L-glycero-D-manno-heptose 6-epimerase: EJ066_00560.

## Reaction sequence 2
1. GDP-mannose => GDP-4-dehydro-6-deoxy-D-mannose. GDP-mannose <=> GDP-4-dehydro-6-deoxy-D-mannose + H2O (R00888, EC 4.2.1.47). Catalysed by GDPmannose 4,6-dehydratase: gmd (EJ066_16715).
2. GDP-4-dehydro-6-deoxy-D-mannose => GDP-L-fucose. GDP-L-fucose + NADP+ <=> GDP-4-dehydro-6-deoxy-D-mannose + NADPH + H+ (R05692, EC 1.1.1.271). Catalysed by GDP-L-fucose synthase: EJ066_02245.

## Reaction sequence 3
1. UDP-N-acetyl-alpha-D-glucosamine <=> UDP-N-acetyl-D-mannosamine (R00420, EC 5.1.3.14). Catalysed by UDP-N-acetylglucosamine 2-epimerase (non-hydrolysing): EJ066_29490.
2. UDP-N-acetyl-D-mannosamine => UDP-N-acetyl-D-mannosaminouronate. UDP-N-acetyl-D-mannosamine + 2 NAD+ + H2O <=> UDP-N-acetyl-D-mannosaminouronate + 2 NADH + 2 H+ (R03317, EC 1.1.1.336). Catalysed by UDP-N-acetyl-D-mannosaminuronic acid dehydrogenase: EJ066_29485.

## Reaction sequence 4 (genes listed for only part of it)
1. D-Ribulose 5-phosphate <=> D-Arabinose 5-phosphate. D-Arabinose 5-phosphate <=> D-Ribulose 5-phosphate (R01530, EC 5.3.1.13). Catalysed by arabinose-5-phosphate isomerase: EJ066_02165.
2. D-Arabinose 5-phosphate => 3-Deoxy-D-manno-octulosonate 8-phosphate. 3-Deoxy-D-manno-octulosonate 8-phosphate + Orthophosphate <=> Phosphoenolpyruvate + D-Arabinose 5-phosphate + H2O (R03254, EC 2.5.1.55). Catalysed by 2-dehydro-3-deoxyphosphooctonate aldolase (KDO 8-P synthase): EJ066_23970.
3. 3-Deoxy-D-manno-octulosonate 8-phosphate => 3-Deoxy-D-manno-octulosonate. Reaction R03350. No gene is listed for this step.
4. 3-Deoxy-D-manno-octulosonate => CMP-3-deoxy-D-manno-octulosonate. CTP + 3-Deoxy-D-manno-octulosonate <=> Diphosphate + CMP-3-deoxy-D-manno-octulosonate (R03351, EC 2.7.7.38). Catalysed by 3-deoxy-manno-octulosonate cytidylyltransferase (CMP-KDO synthetase): EJ066_10790.

## Reaction sequence 5 (genes listed for only part of it)
1. Sedoheptulose 7-phosphate <=> D-glycero-alpha-D-manno-Heptose 7-phosphate (R09769, EC 5.3.1.28). Catalysed by D-sedoheptulose 7-phosphate isomerase: EJ066_00530.
2. D-glycero-alpha-D-manno-Heptose 7-phosphate => D-glycero-alpha-D-manno-Heptose 1,7-bisphosphate. Reaction R09770. No gene is listed for this step.
3. D-glycero-alpha-D-manno-Heptose 1,7-bisphosphate => D-glycero-alpha-D-manno-Heptose 1-phosphate. D-glycero-alpha-D-manno-Heptose 1,7-bisphosphate + H2O <=> D-glycero-alpha-D-manno-Heptose 1-phosphate + Orthophosphate (R09771, EC 3.1.3.83). Catalysed by D-glycero-D-manno-heptose 1,7-bisphosphate phosphatase: EJ066_00525.
4. D-glycero-alpha-D-manno-Heptose 1-phosphate => GDP-D-glycero-alpha-D-manno-heptose. Reaction R09772. No gene is listed for this step.

## Further reactions
* UDP-glucose => UDP-glucuronate. UDP-glucose + H2O + 2 NAD+ <=> UDP-glucuronate + 2 NADH + 2 H+ (R00286, EC 1.1.1.22). Catalysed by UDPglucose 6-dehydrogenase: EJ066_10055, EJ066_14440.
* D-Glucose 1-phosphate <=> CDP-glucose. CTP + D-Glucose 1-phosphate <=> Diphosphate + CDP-glucose (R00956, EC 2.7.7.33). Catalysed by glucose-1-phosphate cytidylyltransferase: rfbF (EJ066_17475).
* UDP-N-acetyl-alpha-D-glucosamine => UDP-N-acetyl-2-amino-2-deoxy-D-glucuronate. UDP-N-acetyl-alpha-D-glucosamine + 2 NAD+ + H2O <=> UDP-N-acetyl-2-amino-2-deoxy-D-glucuronate + 2 NADH + 2 H+ (R00421, EC 1.1.1.136). Catalysed by UDP-N-acetyl-D-glucosamine dehydrogenase: EJ066_08320, EJ066_14565, EJ066_17780.
* UDP-2-acetamido-2-deoxy-alpha-D-ribo-hex-3-uluronate => UDP-2-acetamido-3-amino-2,3-dideoxy-alpha-D-glucuronate. UDP-2-acetamido-2-deoxy-alpha-D-ribo-hex-3-uluronate + L-Glutamate <=> UDP-2-acetamido-3-amino-2,3-dideoxy-alpha-D-glucuronate + 2-Oxoglutarate (R10141, EC 2.6.1.98). Catalysed by UDP-2-acetamido-2-deoxy-ribo-hexuluronate aminotransferase: EJ066_16870.
* D-Glucose 1-phosphate <=> UDP-glucose. UTP + D-Glucose 1-phosphate <=> Diphosphate + UDP-glucose (R00289, EC 2.7.7.9). Catalysed by UTP--glucose-1-phosphate uridylyltransferase: galU (EJ066_02175), EJ066_10105.
* N-Acetyl-alpha-D-glucosamine 1-phosphate => UDP-N-acetyl-alpha-D-glucosamine. UTP + N-Acetyl-alpha-D-glucosamine 1-phosphate <=> Diphosphate + UDP-N-acetyl-alpha-D-glucosamine (R00416, EC 2.7.7.23). Catalysed by bifunctional UDP-N-acetylglucosamine pyrophosphorylase / glucosamine-1-phosphate N-acetyltransferase: glmU (EJ066_22330).

The pathway described above: O-Antigen nucleotide sugar biosynthesis - Mesorhizobium sp. M9A.F.Ca.ET.002.03.1.2
KEGG pathway mesm00541
Class: Metabolism > Glycan biosynthesis and metabolism

## Modules complete in this genome
* ADP-LDmanHep biosynthesis, sedoheptulose-7P => ADP-LDmanHep (M00064)
* GDP-L-Fuc biosynthesis, GDP-Man => GDP-L-Fuc (M01016)
* UDP-ManNAcA biosynthesis, UDP-GlcNAc => UDP-ManNAcA (M01014)
